One subsystem of Rectum.out.p_ctg.gfa.seq.fa.len.circular.fa.137 (ParkinsonLab/ChickenGIT_modeling), a genome-scale metabolic model of an organism or community that the file does not name: 7 reactions and 1 gene.

1. L-Aspartate:2-oxoglutarate aminotransferase, EC 2.6.1.1
   2-Oxoglutarate + L-Aspartate ⇌ Oxaloacetate + L-Glutamate  (cytosol)
   Genes: Rectum_out_p_ctg_gfa_seq_fa_len_circular_648674_649870

2. L-Phenylalanine:2-oxoglutarate aminotransferase, EC 2.6.1.1, 2.6.1.57, 2.6.1.27
   2-Oxoglutarate + L-Phenylalanine ⇌ L-Glutamate + Phenylpyruvate  (cytosol)
   Genes: Rectum_out_p_ctg_gfa_seq_fa_len_circular_648674_649870

3. L-Tyrosine:2-oxoglutarate aminotransferase, EC 2.6.1.1
   2-Oxoglutarate + L-Tyrosine ⇌ L-Glutamate + p-hydroxyphenylpyruvate  (cytosol)
   Genes: Rectum_out_p_ctg_gfa_seq_fa_len_circular_648674_649870

4. L-Cysteine:2-oxoglutarate aminotransferase, EC 2.6.1.1
   2-Oxoglutarate + L-Cysteine ⇌ L-Glutamate + Mercaptopyruvate  (cytosol)
   Genes: Rectum_out_p_ctg_gfa_seq_fa_len_circular_648674_649870

5. L-Cysteate:2-oxoglutarate aminotransferase, EC 2.6.1.1
   2-Oxoglutarate + L-Cysteate ⇌ L-Glutamate + 3-Sulfopyruvate  (cytosol)
   Genes: Rectum_out_p_ctg_gfa_seq_fa_len_circular_648674_649870

6. 3-Sulfino-L-alanine:2-oxoglutarate aminotransferase, EC 2.6.1.1
   2-Oxoglutarate + 3-Sulfinoalanine ⇌ L-Glutamate + 3-Sulfinopyruvate  (cytosol)
   Genes: Rectum_out_p_ctg_gfa_seq_fa_len_circular_648674_649870

7. L-erythro-4-Hydroxyglutamate:2-oxoglutarate aminotransferase, EC 2.6.1.1
   2-Oxoglutarate + (2S,4R)-2-amino-4-hydroxypentanedioate ⇌ L-Glutamate + (2R)-2-hydroxy-4-oxopentanedioate  (cytosol)
   Genes: Rectum_out_p_ctg_gfa_seq_fa_len_circular_648674_649870

Subsystem: L-aspartate biosynthesis